# Nitrogen metabolism - Campylobacter lari CCUG 22395
KEGG pathway clq00910
Organism: Campylobacter lari CCUG 22395 (Prokaryotes > Bacteria > Campylobacterota > Campylobacter)
Genes are placed on KEGG's reference pathway by orthology. The organism may not use every step.
Class: Metabolism > Energy metabolism

## Dissimilatory nitrate reduction, nitrate => ammonia (module M00530, complete in this genome)
Step 1: Nitrate => Nitrite. Nitrite + Acceptor + H2O <=> Nitrate + Reduced acceptor (R00798, EC 1.7.99.-). Catalysed by nitrate reductase (cytochrome): napA (UPTC4110_0996); nitrate reductase (cytochrome), electron transfer subunit: napB (UPTC4110_0993). Alternatively: 2 Ferrocytochrome + Nitrate <=> 2 Ferricytochrome + Nitrite + H2O (R03071, EC 1.9.6.1). Catalysed by nitrate reductase (cytochrome): napA.
Step 2: Nitrite => Ammonia. Ammonia + 2 H2O + 6 Ferricytochrome c <=> Nitrite + 6 Ferrocytochrome c + 6 H+ (R05712, EC 1.7.2.2). Catalysed by nitrite reductase (cytochrome c-552): nrfA (UPTC4110_1002); cytochrome c nitrite reductase small subunit: nrfH (UPTC4110_1001).

## Further reactions
- Ammonia => L-Glutamine. ATP + L-Glutamate + Ammonia <=> ADP + Orthophosphate + L-Glutamine (R00253, EC 6.3.1.2). Catalysed by glutamine synthetase: glnA (UPTC4110_0984).
- L-Glutamate <=> Ammonia. L-Glutamate + NADP+ + H2O <=> 2-Oxoglutarate + Ammonia + NADPH + H+ (R00248, EC 1.4.1.4). Catalysed by glutamate dehydrogenase (NADP+): gdhA (UPTC4110_1276).
- CO2 => HCO3-. HCO3- + H+ <=> CO2 + H2O (R10092, EC 4.2.1.1). Catalysed by carbonic anhydrase: canB (UPTC4110_1477); carbonic anhydrase: cah (UPTC4110_1488).
- 2-Nitropropane => Nitrite. Ethylnitronate + Oxygen + Reduced FMN <=> Acetaldehyde + Nitrite + FMN + H2O (R00025, EC 1.13.12.16). Catalysed by nitronate monooxygenase: npd (UPTC4110_0628).
- Nitrile => Ammonia. Nitrile + 2 H2O <=> Carboxylate + Ammonia (R00540, EC 3.5.5.1). Catalysed by nitrilase: UPTC4110_1140.

## Modules complete in this genome
- Dissimilatory nitrate reduction, nitrate => ammonia (M00530)
